filtered-Reactions.tbl (DriesClose/Validation-PaRMMoSaHN): L-arginine biosynthesis III (via N-acetyl-L-citrulline)
Organism: an organism or community that the file does not name
8 reactions and 11 genes.

1. hydrogen-carbonate:L-glutamine amido-ligase (ADP-forming, carbamate-phosphorylating), EC 6.3.5.5, 2.7.2.9
   H2O + 2 ATP + L-Glutamine + H2CO3 => 2 H+ + 2 ADP + Phosphate + L-Glutamate + Carbamoylphosphate  (cytosol)
   Genes: OCPOBL_02035 and (OCPOBL_02040 or OCPOBL_04465 or OCPOBL_14605)
   KEGG R00575; MetaNetX MNXR96485

2. Acetyl-CoA:L-glutamate N-acetyltransferase, EC 2.3.1.1
   L-Glutamate + Acetyl-CoA => H+ + CoA + N-Acetyl-L-glutamate  (cytosol)
   Genes: OCPOBL_27415
   KEGG R00259; MetaNetX MNXR95259

3. ATP:N-acetyl-L-glutamate 5-phosphotransferase, EC 2.7.2.8
   ATP + N-Acetyl-L-glutamate <=> ADP + n-acetylglutamyl-phosphate  (cytosol)
   Genes: OCPOBL_27420
   KEGG R02649; MetaNetX MNXR95256

4. N-acetyl-L-glutamate-5-semialdehyde:NADP+ 5-oxidoreductase (phosphrylating), EC 1.2.1.38
   Phosphate + NADP + 2-Acetamido-5-oxopentanoate <=> H+ + NADPH + n-acetylglutamyl-phosphate  (cytosol)
   Genes: OCPOBL_27410
   KEGG R03443; MetaNetX MNXR95530

5. N2-Acetyl-L-ornithine:2-oxoglutarate aminotransferase, EC 2.6.1.11, 2.6.1.69
   2-Oxoglutarate + N-Acetylornithine <=> L-Glutamate + 2-Acetamido-5-oxopentanoate  (cytosol)
   Genes: OCPOBL_27425
   KEGG R02283; MetaNetX MNXR95388

6. L-Citrulline:L-aspartate ligase (AMP-forming), EC 6.3.4.5
   ATP + L-Aspartate + Citrulline => 2 H+ + AMP + PPi + L-Argininosuccinate  (cytosol)
   Genes: OCPOBL_27400
   MetaNetX MNXR95949

7. 2-(Nomega-L-arginino)succinate arginine-lyase (fumarate-forming), EC 4.3.2.1
   L-Argininosuccinate <=> Fumarate + L-Arginine  (cytosol)
   Genes: OCPOBL_04220 or OCPOBL_28185
   MetaNetX MNXR95948

8. rxn07456, EC 6.3.5.5, 2.7.2.9
   NH3 + 2 ATP + H2CO3 => 2 H+ + 2 ADP + Phosphate + Carbamoylphosphate  (cytosol)
   Genes: OCPOBL_02035 and (OCPOBL_02040 or OCPOBL_04465 or OCPOBL_14605)
   KEGG R07641; MetaNetX MNXR96486